succinate to plastoquinol oxidase in an organism or community that the file does not name
Subsystem of output (mishakula-group/BioEMMA_article), a genome-scale metabolic model of an organism or community that the file does not name. It holds 7 reactions and 6 genes.

reaction | equation | compartment | EC | gene rule | PMID
rxn08527_c0: fumarate reductase | Fumarate + Menaquinol 8 → Succinate + Menaquinone 8 | cytosol | 1.3.5.1 | (BJKHBEAE_01130 or BJKHBEAE_01844 or BJKHBEAE_01845 or BJKHBEAE_03643) and BJKHBEAE_01842 and BJKHBEAE_01843 | -
rxn09272_c0: fumarate reductase complex (i.e. FRD, involved in anaerobic respiration, repressed in aerobic respiration) | Succinate + Ubiquinone-8 → Fumarate + Ubiquinol-8 | cytosol | 1.3.5.1 | (BJKHBEAE_01130 or BJKHBEAE_01844 or BJKHBEAE_01845 or BJKHBEAE_03643) and BJKHBEAE_01842 and BJKHBEAE_01843 | -
rxn08528_c0: fumarate reductase | Fumarate + 2-Demethylmenaquinol 8 → Succinate + 2-Demethylmenaquinone 8 | cytosol | 1.3.5.1 | (BJKHBEAE_01130 or BJKHBEAE_01844 or BJKHBEAE_01845 or BJKHBEAE_03643) and BJKHBEAE_01842 and BJKHBEAE_01843 | -
rxn09417_c0: Succinic dehydrogenase | Succinate + Ubiquinone-6 → Fumarate + Ubiquinol-6 | cytosol | 1.3.5.1 | (BJKHBEAE_01130 or BJKHBEAE_01844 or BJKHBEAE_01845 or BJKHBEAE_03643) and BJKHBEAE_01842 and BJKHBEAE_01843 | -
rxn10619_c0: fumarate reductase | Fumarate + Menaquinol6 → Succinate + Menaquinone6 | cytosol | 1.3.5.1 | (BJKHBEAE_01130 or BJKHBEAE_01844 or BJKHBEAE_01845 or BJKHBEAE_03643) and BJKHBEAE_01842 and BJKHBEAE_01843 | -
rxn13706_c0: succinate dehydrogenase (menaquinol 7:0 proton) | Fumarate [cytosol] + mql7 [extracellular space] ⇌ Succinate [cytosol] + Menaquinone 7 [extracellular space] | several | 1.3.5.1 | (BJKHBEAE_01130 or BJKHBEAE_01844 or BJKHBEAE_01845 or BJKHBEAE_03643) and BJKHBEAE_01842 and BJKHBEAE_01843 | -
rxn13707_c0: succinate dehydrogenase (methylmenaquinol 7: 0proton) | Fumarate [cytosol] + methymenaquinol 7 [extracellular space] → Succinate [cytosol] + methylmenaquinone 7 [extracellular space] | several | 1.3.5.1 | (BJKHBEAE_01130 or BJKHBEAE_01844 or BJKHBEAE_01845 or BJKHBEAE_03643) and BJKHBEAE_01842 and BJKHBEAE_01843 | -